Path2Models BMID000000141839: Galactose metabolism
Organism: Escherichia coli O6:K15:H31 (strain 536 / UPEC)
35 reactions and 55 genes.
The model assigns no subsystems; reactions are grouped by the KEGG pathway of their KEGG reaction, so a group may be only a fragment of its pathway. Arrows are two-way because the pipeline did not curate directions.

reaction | equation | compartment | EC | gene rule | PMID
MNXR34277_i: alpha-D-Glucose 1-phosphate 1,6-phosphomutase | alpha-D-glucose 6-phosphate(2-) <-> alpha-D-glucose 1-phosphate(2-) | intracellular | 5.4.2.10, 5.4.2.2, 5.4.2.5, 5.4.2.6, 5.4.2.8 | ECP_0709 or MetaCyc_GIY5_713_MONOMER | -
MNXR37123_i: UTP:alpha-D-glucose-1-phosphate uridylyltransferase | H(+) + diphosphate(3-) + UDP-D-glucose(2-) <-> H(+) + UTP (3-) + alpha-D-glucose 1-phosphate(2-) | intracellular | 2.7.7.9 | ECP_1283 or ECP_2082 or MetaCyc_GIY5_1292_MONOMER or MetaCyc_GIY5_2094_MONOMER | -
MNXR56013_i: UDP-glucose:alpha-D-galactose-1-phosphate uridylyltransferase | alpha-D-galactose 1-phosphate(2-) + UDP-D-glucose(2-) <-> alpha-D-glucose 1-phosphate(2-) + UDP-alpha-D-galactose | intracellular | 2.7.7.12 | ECP_0769 or MetaCyc_GIY5_773_MONOMER | -
MNXR55998_i: UDP-glucose 4-epimerase | UDP-D-glucose(2-) <-> UDP-alpha-D-galactose | intracellular | 5.1.3.2 | ECP_0770 or ECP_2076 or MetaCyc_GIY5_774_MONOMER or MetaCyc_GIY5_2088_MONOMER | -
MNXR55540_i: UTP:alpha-D-galactose-1-phosphate uridylyltransferase | H(+) + diphosphate(3-) + UDP-alpha-D-galactose <-> H(+) + UTP (3-) + alpha-D-galactose 1-phosphate(2-) | intracellular | 2.7.7.10 | ECP_0769 | -
MNXR32659_i: ATP:D-galactose 1-phosphotransferase | H(+) + alpha-D-galactose 1-phosphate(2-) + ADP <-> ATP + D-galactopyranose | intracellular | 2.7.1.6 | ECP_0768 | -
MNXR35877_i: R03634 | raffinose + D-galactopyranose <-> stachyose + H2O | intracellular | 3.2.1.22 | ECP_4362 | -
MNXR59507_i: Stachyose fructohydrolase | stachyose + H2O <-> beta-D-fructofuranose + manninotriose | intracellular | 3.2.1.26 | ECP_2388 or ECP_2753 | -
MNXR59878_i: R05549 | melibiose + D-galactopyranose <-> manninotriose + H2O | intracellular | 3.2.1.22 | ECP_4362 | -
MNXR55928_i: sucrose glucohydrolase | sucrose + H2O <-> beta-D-fructofuranose + D-glucopyranose | intracellular | 3.2.1.10, 3.2.1.20, 3.2.1.26, 3.2.1.48 | ECP_0462 | -
MNXR55876_i: Raffinose fructohydrolase | H2O + raffinose <-> melibiose + beta-D-fructofuranose | intracellular | 3.2.1.26 | ECP_2388 or ECP_2753 | -
MNXR31035_i: melibiose galactohydrolase | melibiose + H2O <-> D-glucopyranose + D-galactopyranose | intracellular | 3.2.1.20, 3.2.1.22 | ECP_4362 | -
MNXR32322_i: Raffinose galactohydrolase | H2O + raffinose <-> sucrose + D-galactopyranose | intracellular | 3.2.1.22 | ECP_4362 | -
MNXR31560_i: Galactosylglycerol galactohydrolase | H2O + 3-beta-D-galactosyl-sn-glycerol <-> alditol + D-galactopyranose | intracellular | 3.2.1.22 | ECP_4362 | -
MNXR31168_i: Epimelibiose galactohydrolase | H2O + Epimelibiose <-> D-mannopyranose + D-galactopyranose | intracellular | 3.2.1.22 | ECP_4362 | -
MNXR55703_i: Melibiitol galactohydrolase | H2O + 1-O-β-D-glucopyranosyl-D-mannitol <-> D-glucitol + D-galactopyranose | intracellular | 3.2.1.22 | ECP_4362 | -
MNXR31508_i: 3-O-alpha-D-Galactosyl-1D-myo-inositol galactohydrolase | H2O + alpha-D-galactosyl-(1->3)-1D-myo-inositol <-> myo-inositol + D-galactopyranose | intracellular | 3.2.1.22 | ECP_4362 | -
MNXR35625_i: Lactose galactohydrolase | H2O + lactose <-> D-galactopyranose + alpha-D-glucose | intracellular | 3.2.1.108, 3.2.1.23 | ECP_0417 or ECP_3167 or ECP_3168 | -
MNXR14890_i: ATP:alpha-D-glucose 6-phosphotransferase | H(+) + alpha-D-glucose 6-phosphate(2-) + ADP <-> ATP + alpha-D-glucose | intracellular | 2.7.1.1, 2.7.1.2 | ECP_2414 | -
MNXR14892_i: alpha-D-Glucose 6-phosphate phosphohydrolase | H2O + alpha-D-glucose 6-phosphate(2-) <-> phosphate + alpha-D-glucose | intracellular | 3.1.3.9 | ECP_2414 | -
MNXR59222_i: Galactan galactohydrolase | H2O + galactan <-> galactan + D-galactopyranose | intracellular | 3.2.1.23 | ECP_0417 | -
MNXR59464_i: UTP:D-Tagatose 6-phosphate 1-phosphotransferase | 2 H(+) + D-tagatose 1,6-bisphosphate + UDP <-> UTP (3-) + D-tagatofuranose 6-phosphate(2-) | intracellular | 2.7.1.11 | ECP_1670 or ECP_4125 | -
MNXR2713_i: Galactitol-1-phosphate:NAD oxidoreductase | H(+) + NADH(2-) + D-tagatofuranose 6-phosphate(2-) <-> galactitol 1-phosphate + NAD(+) | intracellular | 1.1.1.-, 1.1.1.251 | ECP_2129 | -
MNXR16200_i: Protein-N(pai)-phosphohistidine:sugar N(pai)-phosphotransferase | 2 H(+) + galactitol 1-phosphate + Protein histidine <-> galactitol + Protein N(pi)-phospho-L-histidine | intracellular | 2.7.1.69 | ECP_2130 or ECP_2131 or ECP_2132 | -
MNXR60756_i: Protein-N(pai)-phosphohistidine:N-Acetyl-D-galactosamine N(pai)-phosphotransferase | 2 H(+) + Protein histidine + N-acetyl-D-galactosamine 6-phosphate <-> N-acetyl-D-galactosamine + Protein N(pi)-phospho-L-histidine | intracellular | 2.7.1.69 | ECP_3223 or ECP_3224 or ECP_3225 or ECP_3226 | -
MNXR60757_i: Protein-N(pai)-phosphohistidine:D-Galactosamine N(pai)-phosphotransferase | 2 H(+) + D-galactosamine 6-phosphate + Protein histidine <-> Protein N(pi)-phospho-L-histidine + D-Chondrosamine | intracellular | 2.7.1.69 | ECP_3226 or ECP_3230 or ECP_3231 or ECP_3232 | -
MNXR4173_i: ATP:D-tagatose-6-phosphate 1-phosphotransferase | H(+) + D-tagatose 1,6-bisphosphate + ADP <-> ATP + D-tagatofuranose 6-phosphate(2-) | intracellular | 2.7.1.11, 2.7.1.144, 2.7.1.145, 2.7.1.56 | ECP_1670 or ECP_4125 or MetaCyc_GIY5_2145_MONOMER or MetaCyc_GIY5_3244_MONOMER | -
MNXR59463_i: CTP:D-Tagatose 6-phosphate 1-phosphotransferase | 2 H(+) + D-tagatose 1,6-bisphosphate + CDP <-> CTP(3-) + D-tagatofuranose 6-phosphate(2-) | intracellular | 2.7.1.11 | ECP_1670 or ECP_4125 | -
MNXR59465_i: ITP:D-Tagatose 6-phosphate 1-phosphotransferase | 2 H(+) + D-tagatose 1,6-bisphosphate + IDP <-> ITP(3-) + D-tagatofuranose 6-phosphate(2-) | intracellular | 2.7.1.11 | ECP_1670 or ECP_4125 | -
MNXR60755_i: R08365 | H(+) + H2O + D-galactosamine 6-phosphate <-> H(+) + NH4(+) + D-tagatofuranose 6-phosphate(2-) | intracellular | 3.5.99.-, 5.3.1.- | ECP_3233 | -
MNXR5031_i: D-tagatose 1,6-bisphosphate D-glyceraldehyde-3-phosphate-lyase (glycerone-phosphate-forming) | D-tagatose 1,6-bisphosphate <-> D-glyceraldehyde 3-phosphate + glycerone phosphate | intracellular | 4.1.2.40 | ECP_2133 or ECP_2134 or ECP_3222 or ECP_3229 or ECP_3347 or MetaCyc_GIY5_3251_MONOMER | -
MNXR33277_i: 2-dehydro-3-deoxy-D-galactonate-6-phosphate D-glyceraldehyde-3-phosphate-lyase (pyruvate-forming) | pyruvate + D-glyceraldehyde 3-phosphate <-> 6-phosphonato-2-dehydro-3-deoxy-D-galactate(3-) | intracellular | 4.1.2.21 | ECP_3894 or ECP_4044 or MetaCyc_GIY5_3922_MONOMER or MetaCyc_GIY5_3923_MONOMER or MetaCyc_GIY5_4076_MONOMER | -
MNXR33792_i: ATP:2-dehydro-3-deoxy-galactonokinase | H(+) + ADP + 6-phosphonato-2-dehydro-3-deoxy-D-galactate(3-) <-> 2-dehydro-3-deoxy-D-galactonate + ATP | intracellular | 2.7.1.58 | ECP_3895 or ECP_4045 or MetaCyc_GIY5_3924_MONOMER or MetaCyc_GIY5_4077_MONOMER | -
MNXR2500_i: D-Galactonate hydro-lyase | D-galactonate <-> 2-dehydro-3-deoxy-D-galactonate + H2O | intracellular | 4.2.1.6 | ECP_3893 or MetaCyc_GIY5_3922_MONOMER | -
MNXR59797_i: N-acetyl-D-galactosamine 6-phosphate amidohydrolase | H2O + N-acetyl-D-galactosamine 6-phosphate <-> acetate + D-galactosamine 6-phosphate | intracellular | 3.5.1.25 | ECP_3227 or MetaCyc_GIY5_693_MONOMER | -

Genes: ECP_0709, MetaCyc_GIY5_713_MONOMER, ECP_2414, ECP_1283, ECP_2082, MetaCyc_GIY5_1292_MONOMER, MetaCyc_GIY5_2094_MONOMER, ECP_2129, ECP_2130, ECP_2131, ECP_2132, ECP_4362, ECP_1670, ECP_4125, MetaCyc_GIY5_2145_MONOMER, MetaCyc_GIY5_3244_MONOMER, ECP_2133, ECP_2134, ECP_3222, ECP_3229, ECP_3347, MetaCyc_GIY5_3251_MONOMER, ECP_3894, ECP_4044, MetaCyc_GIY5_3922_MONOMER, MetaCyc_GIY5_3923_MONOMER, MetaCyc_GIY5_4076_MONOMER, ECP_2388, ECP_2753, ECP_0462, ECP_0417, ECP_3167, ECP_3168, ECP_0770, ECP_2076, MetaCyc_GIY5_774_MONOMER, MetaCyc_GIY5_2088_MONOMER, ECP_0769, MetaCyc_GIY5_773_MONOMER, ECP_0768, ECP_3895, ECP_4045, MetaCyc_GIY5_3924_MONOMER, MetaCyc_GIY5_4077_MONOMER, ECP_3893, ECP_3223, ECP_3224, ECP_3225, ECP_3226, ECP_3227, MetaCyc_GIY5_693_MONOMER, ECP_3233, ECP_3230, ECP_3231, ECP_3232